One subsystem of AGORA2 Bacteroides ovatus ATCC 8483, a genome-scale metabolic model of Bacteroides ovatus ATCC 8483, version 2.01: 3 reactions and 8 genes.

- 2 H+ + 2 superoxide => Hydrogen peroxide + O2 in the cytosol. Superoxide Dismutase (EC 1.15.1.1), encoded by 411476.11.peg.118.
- Hydrogen peroxide + Reduced thioredoxin => 2 H2O + Oxidized thioredoxin in the cytosol. hydrogen peroxide reductase (thioredoxin) (EC 1.11.1.7), encoded by 411476.11.peg.1072 or 411476.11.peg.128 or 411476.11.peg.1477 or 411476.11.peg.2630 or 411476.11.peg.3530 or 411476.11.peg.4372.
- 2 Hydrogen peroxide => 2 H2O + O2 in the cytosol. Hydrogen-Peroxide:Hydrogen-Peroxide Oxidoreductase Ec:1.11.1.6, encoded by 411476.11.peg.1720.

Subsystem: ROS detoxification